YL45 (AGStecher/OMM12-Resource): palmitoleate biosynthesis I (from (5Z)-dodec-5-enoate)
Organism: Turicimonas muris
62 reactions and 8 genes.

reaction | equation | compartment | EC | gene rule | PMID
Dodecanoyl-[acyl-carrier protein]:malonyl-CoA C-acyltransferase(decarboxylating, oxoacyl- and enoyl-reducing) | H+ + NADH + (2E)-Dodecenoyl-[acp] → NAD + Dodecanoyl-ACP | cytosol | 1.3.1.9 | QQQ95969_1 or QQQ96344_1 or QQQ96967_1 | -
dodecanoyl-[acyl-carrier-protein]:malonyl-[acyl-carrier-protein] C-acyltransferase (decarboxylating) | H+ + Dodecanoyl-ACP + Malonyl-acyl-carrierprotein- → CO2 + 3-oxotetradecanoyl-acp + ACP | cytosol | 2.3.1.179, 2.3.1.41 | QQQ95969_1 or QQQ96633_1 or QQQ96636_1 | -
(3R)-3-Hydroxytetradecanoyl-[acyl-carrier-protein]:NADP+ oxidoreductase | NADP + HMA ⇌ H+ + NADPH + 3-oxotetradecanoyl-acp | cytosol | 1.1.1.100 | QQQ95969_1 or QQQ96634_1 | -
Dodecanoyl-[acyl-carrier-protein] hydrolase | H2O + Dodecanoyl-ACP → H+ + ACP + ddca | cytosol | 3.1.2.21 | QQQ96767_1 or QQQ97945_1 | -
(3R)-3-Hydroxybutanoyl-[acyl-carrier-protein] hydro-lyase | (R)-3-Hydroxybutanoyl-[acyl-carrier protein] → H2O + But-2-enoyl-[acyl-carrier protein] | cytosol | 4.2.1.59, 4.2.1.58, 4.2.1.60, 4.2.1.61 | - | -
Butyryl-[acyl-carrier protein]:malonyl-CoA C-acyltransferase(decarboxylating, oxoacyl- and enoyl-reducing) | H+ + NADH + But-2-enoyl-[acyl-carrier protein] → NAD + Butyryl-ACP | cytosol | 1.3.1.9 | QQQ95969_1 or QQQ96344_1 or QQQ96967_1 | -
butyryl-[acyl-carrier protein]:malonyl-[acyl-carrier-protein] C-acyltransferase (decarboxylating) | H+ + Butyryl-ACP + Malonyl-acyl-carrierprotein- → CO2 + 3-Oxohexanoyl-[acp] + ACP | cytosol | 2.3.1.179, 2.3.1.41 | QQQ95969_1 or QQQ96633_1 or QQQ96636_1 | -
(3R)-3-Hydroxyhexanoyl-[acyl-carrier-protein]:NADP+ oxidoreductase | NADP + D-3-Hydroxyhexanoyl-[acp] ⇌ H+ + NADPH + 3-Oxohexanoyl-[acp] | cytosol | 1.1.1.100 | QQQ95969_1 or QQQ96634_1 | -
3-hydroxyacyl-[acyl-carrier-protein] dehydratase (n-C4:0) | (R)-3-Hydroxyacyl-[acyl-carrier protein] ⇌ H2O + But-2-enoyl-[acyl-carrier protein] | cytosol | 4.2.1.59, 4.2.1.58, 4.2.1.60, 4.2.1.61 | - | -
(3R)-3-Hydroxybutanoyl-[acyl-carrier-protein] hydro-lyase | D-3-Hydroxyhexanoyl-[acp] ⇌ H2O + (2E)-Hexenoyl-[acp] | cytosol | 2.3.1.86 | QQQ95969_1 | -
Hexanoyl-[acyl-carrier protein]:malonyl-CoA C-acyltransferase(decarboxylating, oxoacyl- and enoyl-reducing) | H+ + NADH + (2E)-Hexenoyl-[acp] → NAD + Hexanoyl-ACP | cytosol | 1.3.1.9 | QQQ95969_1 or QQQ96344_1 or QQQ96967_1 | -
hexanoyl-[acyl-carrier protein]:malonyl-[acyl-carrier-protein] C-acyltransferase (decarboxylating) | H+ + Hexanoyl-ACP + Malonyl-acyl-carrierprotein- → CO2 + 3-oxooctanoyl-acp + ACP | cytosol | 2.3.1.179, 2.3.1.41 | QQQ95969_1 or QQQ96633_1 or QQQ96636_1 | -
(3R)-3-Hydroxyoctanoyl-[acyl-carrier-protein]:NADP+ oxidoreductase | NADP + (R)-3-Hydroxyoctanoyl-[acyl-carrier protein] ⇌ H+ + NADPH + 3-oxooctanoyl-acp | cytosol | 1.1.1.100 | QQQ95969_1 or QQQ96634_1 | -
(3R)-3-Hydroxypalmitoyl-[acyl-carrier-protein] hydro-lyase | R-3-hydroxypalmitoyl-acyl-carrierprotein- ⇌ H2O + (2E)-Hexadecenoyl-[acp] | cytosol | 2.3.1.86 | QQQ95969_1 | -
Hexadecanoyl-[acyl-carrier protein]:malonyl-CoA C-acyltransferase(decarboxylating, oxoacyl- and enoyl-reducing) | H+ + NADH + (2E)-Hexadecenoyl-[acp] → NAD + hexadecanoyl-acp | cytosol | 1.3.1.9 | QQQ95969_1 or QQQ96344_1 or QQQ96967_1 | -
trans hexadecenoyl-[acp] reductase | H+ + NADH + (2E)-Hexadecenoyl-[acp] → NAD + Palmitoyl-ACP | cytosol | 1.3.1.9 | QQQ96344_1 or QQQ96967_1 | -
3-oxoacyl-[acyl-carrier-protein] synthase (n-C18:0) | H+ + Malonyl-acyl-carrierprotein- + Palmitoyl-ACP → CO2 + ACP + 3-Oxooctadecanoyl-[acyl-carrier protein] | cytosol | 2.3.1.179, 2.3.1.41 | QQQ96636_1 | -
3-oxoacyl-[acyl-carrier-protein] reductase (n-C18:0) | H+ + NADPH + 3-Oxooctadecanoyl-[acyl-carrier protein] ⇌ NADP + R-3-Hydroxyoctadecanoyl-acyl-carrierprotein- | cytosol | 1.1.1.100 | QQQ96634_1 | -
3-hydroxyacyl-[acyl-carrier-protein] dehydratase (n-C18:0) | R-3-Hydroxyoctadecanoyl-acyl-carrierprotein- → H2O + trans-octadec-2-enoyl-[acyl-carrier protein] | cytosol | 4.2.1.59, 4.2.1.58, 4.2.1.60, 4.2.1.61 | - | -
(3R)-3-Hydroxybutanoyl-[acyl-carrier-protein] hydro-lyase | (R)-3-Hydroxyoctanoyl-[acyl-carrier protein] → H2O + (2E)-Octenoyl-[acp] | cytosol | 2.3.1.86 | QQQ95969_1 | -
Octanoyl-[acyl-carrier protein]:malonyl-CoA C-acyltransferase(decarboxylating, oxoacyl- and enoyl-reducing) | H+ + NADH + (2E)-Octenoyl-[acp] → NAD + Octanoyl-ACP | cytosol | 1.3.1.9 | QQQ95969_1 or QQQ96344_1 or QQQ96967_1 | -
Octanoyl-[acyl-carrier protein]:malonyl-[acyl-carrier-protein] C-acyltransferase (decarboxylating) | H+ + Octanoyl-ACP + Malonyl-acyl-carrierprotein- → CO2 + 3-oxodecanoyl-acp + ACP | cytosol | 2.3.1.179, 2.3.1.41 | QQQ95969_1 or QQQ96633_1 or QQQ96636_1 | -
(3R)-3-Hydroxydecanoyl-[acyl-carrier-protein]:NADP+ oxidoreductase | H+ + NADPH + 3-oxodecanoyl-acp → NADP + (R)-3-Hydroxydecanoyl-[acyl-carrier protein] | cytosol | 1.1.1.100 | QQQ95969_1 or QQQ96634_1 | -
(3R)-3-Hydroxybutanoyl-[acyl-carrier-protein] hydro-lyase | (R)-3-Hydroxydecanoyl-[acyl-carrier protein] ⇌ H2O + (2E)-Decenoyl-[acp] | cytosol | 2.3.1.86 | QQQ95969_1 | -
Decanoyl-[acyl-carrier protein]:malonyl-CoA C-acyltransferase(decarboxylating, oxoacyl- and enoyl-reducing) | H+ + NADH + (2E)-Decenoyl-[acp] → NAD + Decanoyl-ACP | cytosol | 1.3.1.9 | QQQ95969_1 or QQQ96344_1 or QQQ96967_1 | -
Decanoyl-[acyl-carrier protein]:malonyl-[acyl-carrier-protein] C-acyltransferase (decarboxylating) | H+ + Decanoyl-ACP + Malonyl-acyl-carrierprotein- → CO2 + 3-oxododecanoyl-acp + ACP | cytosol | 2.3.1.179, 2.3.1.41 | QQQ95969_1 or QQQ96633_1 or QQQ96636_1 | -
(3R)-3-Hydroxydodecanoyl-[acyl-carrier-protein]:NADP+ oxidoreductase | NADP + D-3-Hydroxydodecanoyl-[acp] ⇌ H+ + NADPH + 3-oxododecanoyl-acp | cytosol | 1.1.1.100 | QQQ95969_1 or QQQ96634_1 | -
fatty-acyl-ACP hydrolase | H2O + Decanoyl-ACP → H+ + ACP + Decanoate | cytosol | 3.1.2.14 | - | -
fatty-acyl-ACP hydrolase | H2O + Octanoyl-ACP → H+ + ACP + octanoate | cytosol | 3.1.2.14 | - | -
(3R)-3-Hydroxypalmitoyl-[acyl-carrier-protein] hydro-lyase | HMA ⇌ H2O + (2E)-Tetradecenoyl-[acp] | cytosol | 2.3.1.86 | QQQ95969_1 | -
Tetradecanoyl-[acyl-carrier protein]:malonyl-CoA C-acyltransferase(decarboxylating, oxoacyl- and enoyl-reducing) | H+ + NADH + (2E)-Tetradecenoyl-[acp] → NAD + Myristoyl-ACP | cytosol | 1.3.1.9 | QQQ95969_1 or QQQ96344_1 or QQQ96967_1 | -
Tetradecanoyl-[acyl-carrier protein]:malonyl-[acyl-carrier-protein] C-acyltransferase (decarboxylating) | H+ + Myristoyl-ACP + Malonyl-acyl-carrierprotein- → CO2 + 3-oxohexadecanoyl-acp + ACP | cytosol | 2.3.1.179, 2.3.1.41 | QQQ95969_1 or QQQ96633_1 or QQQ96636_1 | -
(3R)-3-Hydroxypalmitoyl-[acyl-carrier-protein]:NADP+ oxidoreductase | NADP + R-3-hydroxypalmitoyl-acyl-carrierprotein- ⇌ H+ + NADPH + 3-oxohexadecanoyl-acp | cytosol | 1.1.1.100 | QQQ95969_1 or QQQ96634_1 | -
fatty-acyl-ACP hydrolase | H2O + Myristoyl-ACP → H+ + ACP + Myristic acid | cytosol | 3.1.2.14 | - | -
(3R)-3-Hydroxybutanoyl-[acyl-carrier protein]:NADP+ oxidoreductase | NADP + (R)-3-Hydroxybutanoyl-[acyl-carrier protein] ⇌ H+ + NADPH + Acetoacetyl-ACP | cytosol | 1.1.1.100 | QQQ95969_1 or QQQ96634_1 | -
Acyl-[acyl-carrier-protein]:malonyl-[acyl-carrier-protein] C-acyltransferase (decarboxylating) | H+ + Malonyl-acyl-carrierprotein- + Acetyl-ACP → CO2 + Acetoacetyl-ACP + ACP | cytosol | 2.3.1.179, 2.3.1.41 | QQQ95969_1 or QQQ96633_1 or QQQ96636_1 | -
acyl-[acyl-carrier-protein]:NAD+ oxidoreductase | H+ + NADH + trans-2,3-Dehydroacyl-[acyl-carrier protein] → NAD + Acyl-[acyl-carrier protein] | cytosol | 1.3.1.9 | QQQ96344_1 or QQQ96967_1 | -
(3R)-3-Hydroxypalmitoyl-[acyl-carrier protein] hydro-lyase | R-3-hydroxypalmitoyl-acyl-carrierprotein- ⇌ H2O + 2-Hexadecenoyl-[acyl-carrier protein] | cytosol | 4.2.1.59, 4.2.1.58, 4.2.1.60, 4.2.1.61 | - | -
rxn07579 | H+ + NADH + (2E)-Octadecenoyl-[acp] → NAD + Stearoyl-[acyl-carrier protein] | cytosol | 1.3.1.9 | QQQ96344_1 or QQQ96967_1 | -
RXN-9548 | H2O + Stearoyl-[acyl-carrier protein] → H+ + ACP + ocdca | cytosol | 3.1.2.14 | - | -
3-oxoacyl-[acyl-carrier-protein] synthase (n-C12:1) | H+ + Malonyl-acyl-carrierprotein- + cis-dec-3-enoyl-[acyl-carrier protein] → CO2 + ACP + 3-oxo-cis-dodec-5-enoyl-[acyl-carrier protein] | cytosol | 2.3.1.179, 2.3.1.41 | QQQ96636_1 | -
3-oxoacyl-[acyl-carrier-protein] reductase (n-C12:1) | H+ + NADPH + 3-oxo-cis-dodec-5-enoyl-[acyl-carrier protein] ⇌ NADP + (R)-3-hydroxy-cis-dodec-5-enoyl-[acyl-carrier protein] | cytosol | 1.1.1.100 | QQQ96634_1 | -
3-hydroxyacyl-[acyl-carrier-protein] dehydratase (n-C12:1) | (R)-3-hydroxy-cis-dodec-5-enoyl-[acyl-carrier protein] → H2O + trans-3-cis-5-dodecenoyl-[acyl-carrier protein] | cytosol | 4.2.1.59, 4.2.1.58, 4.2.1.60, 4.2.1.61 | - | -
enoyl-[acyl-carrier-protein] reductase (NADH) (n-C12:1) | H+ + NADH + trans-3-cis-5-dodecenoyl-[acyl-carrier protein] ⇌ NAD + cis-dodec-5-enoyl-[acyl-carrier protein] | cytosol | 1.3.1.9 | QQQ96344_1 or QQQ96967_1 | -
3-oxoacyl-[acyl-carrier-protein] synthase (n-C14:1) | H+ + Malonyl-acyl-carrierprotein- + cis-dodec-5-enoyl-[acyl-carrier protein] → CO2 + ACP + 3-oxo-cis-myristol-7-eoyl-[acyl-carrier protein] | cytosol | 2.3.1.179, 2.3.1.41 | QQQ96636_1 | -
3-oxoacyl-[acyl-carrier-protein] reductase (n-C14:1) | H+ + NADPH + 3-oxo-cis-myristol-7-eoyl-[acyl-carrier protein] ⇌ NADP + (R)-3-hydroxy-cis-myristol-7-eoyl-[acyl-carrier protein] | cytosol | 1.1.1.100 | QQQ96634_1 | -
3-hydroxyacyl-[acyl-carrier-protein] dehydratase (n-C14:1) | (R)-3-hydroxy-cis-myristol-7-eoyl-[acyl-carrier protein] → H2O + trans-3-cis-7-myristoleoyl-[acyl-carrier protein] | cytosol | 4.2.1.59, 4.2.1.58, 4.2.1.60, 4.2.1.61 | - | -
enoyl-[acyl-carrier-protein] reductase (NADH) (n-C14:1) | H+ + NADH + trans-3-cis-7-myristoleoyl-[acyl-carrier protein] ⇌ NAD + Tetradecenoyl-ACP | cytosol | 1.3.1.9 | QQQ96344_1 or QQQ96967_1 | -
3-oxoacyl-[acyl-carrier-protein] synthase (n-C16:1) | H+ + Malonyl-acyl-carrierprotein- + Tetradecenoyl-ACP → CO2 + ACP + 3-oxo-cis-palm-9-eoyl-[acyl-carrier protein] | cytosol | 2.3.1.179, 2.3.1.41 | QQQ96636_1 | -
3-oxoacyl-[acyl-carrier-protein] reductase (n-C16:1) | H+ + NADPH + 3-oxo-cis-palm-9-eoyl-[acyl-carrier protein] ⇌ NADP + (R)-3-hydroxy-cis-palm-9-eoyl-[acyl-carrier protein] | cytosol | 1.1.1.100 | QQQ96634_1 | -
3-hydroxyacyl-[acyl-carrier-protein] dehydratase (n-C16:1) | (R)-3-hydroxy-cis-palm-9-eoyl-[acyl-carrier protein] → H2O + trans-3-cis-9-palmitoleoyl-[acyl-carrier protein] | cytosol | 4.2.1.59, 4.2.1.58, 4.2.1.60, 4.2.1.61 | - | -
enoyl-[acyl-carrier-protein] reductase (NADH) (n-C16:1) | H+ + NADH + trans-3-cis-9-palmitoleoyl-[acyl-carrier protein] ⇌ NAD + Hexadecenoyl-ACP | cytosol | 1.3.1.9 | QQQ96344_1 or QQQ96967_1 | -
3-oxoacyl-[acyl-carrier-protein] synthase (n-C18:1) | H+ + Malonyl-acyl-carrierprotein- + Hexadecenoyl-ACP → CO2 + ACP + 3-oxo-cis-vacc-11-enoyl-[acyl-carrier protein] | cytosol | 2.3.1.179, 2.3.1.41 | QQQ96636_1 | -
3-oxoacyl-[acyl-carrier-protein] reductase (n-C18:1) | H+ + NADPH + 3-oxo-cis-vacc-11-enoyl-[acyl-carrier protein] ⇌ NADP + (R)-3-hydroxy-cis-vacc-11-enoyl-[acyl-carrier protein] | cytosol | 1.1.1.100 | QQQ96634_1 | -
3-hydroxyacyl-[acyl-carrier-protein] dehydratase (n-C18:1) | (R)-3-hydroxy-cis-vacc-11-enoyl-[acyl-carrier protein] → H2O + trans-3-cis-11-vacceoyl-[acyl-carrier protein] | cytosol | 4.2.1.59, 4.2.1.58, 4.2.1.60, 4.2.1.61 | - | -
enoyl-[acyl-carrier-protein] reductase (NADH) (n-C18:1) | H+ + NADH + trans-3-cis-11-vacceoyl-[acyl-carrier protein] ⇌ NAD + Octadecenoyl-ACP | cytosol | 1.3.1.9 | QQQ96344_1 or QQQ96967_1 | -
fatty-acyl-ACP hydrolase | H2O + Octadecanoyl-ACP → H+ + ACP + ocdca | cytosol | 3.1.2.14 | - | -
b-ketoacyl synthetase (Iso-C14:0) | 12 H+ + 8 NADPH + 4 Malonyl-acyl-carrierprotein- + Iso-C6:0 ACP → 4 H2O + 4 CO2 + 8 NADP + 4 ACP + Iso-C14:0 ACP | cytosol | 2.3.1.179, 2.3.1.41 | QQQ96636_1 | -
b-ketoacyl synthetase (Iso-C15:0) | 12 H+ + 8 NADPH + 4 Malonyl-acyl-carrierprotein- + Iso-C7:0 ACP → 4 H2O + 4 CO2 + 8 NADP + 4 ACP + iso-C15:0 ACP | cytosol | 2.3.1.179, 2.3.1.41 | QQQ96636_1 | -
b-ketoacyl synthetase (C15:0) | 15 H+ + 10 NADPH + 5 Malonyl-acyl-carrierprotein- + Fatty Acid (n-C5:0 ACP) → 5 H2O + 5 CO2 + 10 NADP + 5 ACP + pentadecanoyl-ACP (n-C15:0ACP) | cytosol | 2.3.1.179, 2.3.1.41 | QQQ96636_1 | -
b-ketoacyl synthetase (Iso-C16:0) | 15 H+ + 10 NADPH + 5 Malonyl-acyl-carrierprotein- + Iso-C6:0 ACP → 5 H2O + 5 CO2 + 10 NADP + 5 ACP + Iso-C16:0 ACP | cytosol | 2.3.1.179, 2.3.1.41 | QQQ96636_1 | -
b-ketoacyl synthetase (C17:0) | 18 H+ + 12 NADPH + 6 Malonyl-acyl-carrierprotein- + Fatty Acid (n-C5:0 ACP) → 6 H2O + 6 CO2 + 12 NADP + 6 ACP + heptadecanoyl-ACP (n-C17:0ACP) | cytosol | 2.3.1.179, 2.3.1.41 | QQQ96636_1 | -